AGORA2 Bacteroides uniformis ATCC 8492: Biotin metabolism
Organism: Bacteroides uniformis ATCC 8492
17 reactions and 8 genes.

1. 8-amino-7-oxononanoate synthase, EC 2.3.1.47
   L-alanine + proton + Pimeloyl-CoA <=> 8-Amino-7-oxononanoate + Carbon dioxide + Coenzyme A  (cytosol)

2. adenosylmethionine-8-amino-7-oxononanoate transaminase, EC 2.6.1.62
   8-Amino-7-oxononanoate + S-Adenosyl-L-methionine <=> S-Adenosyl-4-methylthio-2-oxobutanoate + 7,8-Diaminononanoate  (cytosol)
   Genes: 411479.1.3663.peg

3. dethiobiotin synthase, EC 6.3.3.3
   ATP + Carbon dioxide + 7,8-Diaminononanoate => ADP + Dethiobiotin + 3 proton + hydrogenphosphate  (cytosol)
   Genes: 411479.1.3668.peg

4. Biotin synthase, EC 2.8.1.6
   S-Adenosyl-L-methionine + Dethiobiotin + Sulfur => Biotin + 5-Deoxyadenosine + proton + L-methionine  (cytosol)
   Genes: 411479.1.3663.peg

5. 8-amino-7-oxononanoate synthase (pimeloyl-ACP), EC 2.3.1.47
   L-alanine + proton + Pimeloyl-ACP <=> 8-Amino-7-oxononanoate + acyl carrier protein + Carbon dioxide  (cytosol)
   Genes: 411479.10.peg.2128 or 411479.10.peg.3664

6. biotin-[acetyl-CoA-carboxylase] ligase, irreversible, EC 6.2.1.11, 6.3.4.9, 6.3.4.10, 6.3.4.11, 6.3.4.15
   Biotinyl-5-AMP + Diphosphate => ATP + Biotin + proton  (cytosol)
   Genes: 411479.1.peg.327

7. biotin-carboxyl-carrier-protein:carbon-dioxide ligase (ADP-forming)
   Holocarboxylase (biotin covalent bound to Lys residue of apoC) + ATP + Bicarbonate => ADP + Carboxybiotin-carboxyl-carrier protein + proton + hydrogenphosphate  (cytosol)
   Genes: 411479.1.peg.2854 and 411479.1.peg.2856 and 411479.1.peg.327

8. Malonyl-CoA methyltransferase BioC, EC 2.1.1.197
   S-Adenosyl-L-methionine + Malonyl-CoA => S-Adenosyl-L-homocysteine + Malonyl-CoA methyl ester  (cytosol)

9. Malonyl-CoA condensation catalyzed by FabH
   proton + Malonyl-[acyl-carrier protein] + Malonyl-CoA methyl ester => 3-ketoglutaryl-ACP methyl ester + Carbon dioxide + Coenzyme A  (cytosol)

10. 3-ketoacyl-ACP-reductase (FabG)
   3-ketoglutaryl-ACP methyl ester + proton + Nicotinamide adenine dinucleotide phosphate - reduced => 3-hydroxyglutaryl-ACP methyl ester + Nicotinamide adenine dinucleotide phosphate  (cytosol)

11. 3-hydroxyacyl-ACP-dehydratase (FabZ)
   3-hydroxyglutaryl-ACP methyl ester => Enoylglutaryl-ACP methyl ester + Water  (cytosol)

12. Enoyl-ACP-reductase (FabI)
   Enoylglutaryl-ACP methyl ester + proton + Nicotinamide adenine dinucleotide phosphate - reduced => Glutaryl-ACP methyl ester + Nicotinamide adenine dinucleotide phosphate  (cytosol)

13. Glutaryl-ACP condensation catalyzed by FabB or FabF
   Glutaryl-ACP methyl ester + proton + Malonyl-[acyl-carrier protein] => 3-ketopimeloyl-ACP methyl ester + acyl carrier protein + Carbon dioxide  (cytosol)

14. 3-ketoacyl-ACP-reductase (FabG)
   3-ketopimeloyl-ACP methyl ester + proton + Nicotinamide adenine dinucleotide phosphate - reduced => 3-hydroxypimeloyl-ACP methyl ester + Nicotinamide adenine dinucleotide phosphate  (cytosol)

15. 3-hydroxyacyl-ACP-dehydratase (FabZ)
   3-hydroxypimeloyl-ACP methyl ester => Enoylpimeloyl-ACP methyl ester + Water  (cytosol)

16. Enoyl-ACP-reductase (FabI)
   Enoylpimeloyl-ACP methyl ester + proton + Nicotinamide adenine dinucleotide phosphate - reduced => Nicotinamide adenine dinucleotide phosphate + Pimeloyl-ACP methyl ester  (cytosol)

17. Cleavage of ester from pimeloyl-ACP methyl ester (BioH), EC 3.1.1.85
   Water + Pimeloyl-ACP methyl ester => proton + methanol + Pimeloyl-ACP  (cytosol)
   Genes: 411479.1.3665_7.peg

Genes: 411479.1.3663.peg, 411479.10.peg.2128, 411479.10.peg.3664, 411479.1.peg.327, 411479.1.peg.2854, 411479.1.peg.2856, 411479.1.3668.peg, 411479.1.3665_7.peg